(5Z)-dodecenoate biosynthesis I in Thomasclavelia ramosa DSM 1402
Subsystem of Generated by homology with MetaCyc database (JunGeng/Microbiota-D3), a genome-scale metabolic model of Thomasclavelia ramosa DSM 1402. It holds 3 reactions and 3 genes.

- (R)-3-Hydroxydecanoyl-[acyl-carrier protein] => O-(S-2E-decenoylpantetheine-4'-phosphoryl)-L-serine residue + H2O in the system. (R)3-hydroxydecenoyl-[acp]-[acyl-carrier protein]hydro-lyase (trans-Delta2-decenoyl-[acyl-carrier-protein]-forming);(R)-3-hydroxydecanoyl-[acp] dehydratase;(3R)-3-hydroxydecanoyl-[acyl-carrier protein] dehydratase;3-hydroxydecanoyl-[acp] dehydrase;(3R)-3-hydroxydecanoyl-[acp] dehydratase;3-hydroxydecanoyl-[acyl-carrier-protein] dehydratase (EC 2.3.1.86, 2.3.1.85, 4.2.1.59), encoded by fabZ [WP_008792258.1].
- O-(S-2E-decenoylpantetheine-4'-phosphoryl)-L-serine residue <=> Cis-delta-3-decenoyl-ACPs in the system. trans-2-decenoyl-ACP isomerase;(2E)-dec-2-enoyl-[acp] isomerase;trans-2-decenoyl-[acyl-carrier-protein] isomerase;trans-2-decenoyl-[acyl-carrier protein] isomerase (EC 5.3.3.14), encoded by WP_003538986.1 or fabZ [WP_008792258.1].
- NADPH + H+ + O-[S-3-oxo-(5Z-dodecenoylpantetheine)-4'-phosphoryl]-L-serine residue => NADP+ + O-[S-(3R)-hydroxy-(5Z)-dodecenoylpantetheine-4'-phosphoryl]-L-serine residue in the system. 3-oxo-cis-Delta5-dodecenoyl-[acp] reductase (EC 1.1.1.100), encoded by WP_003538984.1.

Genes: fabZ, WP_003538986.1, WP_003538984.1